L-phenylalanine biosynthesis I in an organism or community that the file does not name
Subsystem of GCA_000024945.1 (dienerlab/2026_strain_course), a genome-scale metabolic model of an organism or community that the file does not name. It holds 11 reactions and 1 gene.

1. L-Aspartate:2-oxoglutarate aminotransferase, EC 2.6.1.1, 2.6.1.57, 2.6.1.27
   2-Oxoglutarate + L-Aspartate <=> L-Glutamate + Oxaloacetate  (cytosol)
   Genes: CP001820_1_133
   KEGG R00355; MetaNetX MNXR96079

2. L-Tryptophan:2-oxoglutarate aminotransferase, EC 2.6.1.1, 2.6.1.57, 2.6.1.27
   2-Oxoglutarate + L-Tryptophan <=> L-Glutamate + Indolepyruvate  (cytosol)
   Genes: CP001820_1_133
   KEGG R00684; MetaNetX MNXR104947

3. L-Phenylalanine:2-oxoglutarate aminotransferase, EC 2.6.1.1, 2.6.1.57, 2.6.1.27
   2-Oxoglutarate + L-Phenylalanine <=> L-Glutamate + Phenylpyruvate  (cytosol)
   Genes: CP001820_1_133
   MetaNetX MNXR102631

4. L-Tyrosine:2-oxoglutarate aminotransferase, EC 2.6.1.1, 2.6.1.57, 2.6.1.27
   2-Oxoglutarate + L-Tyrosine <=> L-Glutamate + p-hydroxyphenylpyruvate  (cytosol)
   Genes: CP001820_1_133
   KEGG R00734; MetaNetX MNXR105000

5. L-Cysteine:2-oxoglutarate aminotransferase, EC 2.6.1.1, 2.6.1.57, 2.6.1.27
   2-Oxoglutarate + L-Cysteine <=> L-Glutamate + Mercaptopyruvate  (cytosol)
   Genes: CP001820_1_133
   KEGG R00895, R00896; MetaNetX MNXR96990

6. L-Cysteate:2-oxoglutarate aminotransferase, EC 2.6.1.1, 2.6.1.57, 2.6.1.27
   2-Oxoglutarate + L-Cysteate <=> L-Glutamate + 3-Sulfopyruvate  (cytosol)
   Genes: CP001820_1_133
   KEGG R02433; MetaNetX MNXR95161

7. 3-Sulfino-L-alanine:2-oxoglutarate aminotransferase, EC 2.6.1.1, 2.6.1.57, 2.6.1.27
   2-Oxoglutarate + 3-Sulfinoalanine <=> L-Glutamate + 3-Sulfinopyruvate  (cytosol)
   Genes: CP001820_1_133
   KEGG R02619; MetaNetX MNXR107620

8. 5-Hydroxy-L-tryptophan:2-oxoglutarate aminotransferase, EC 2.6.1.1, 2.6.1.57, 2.6.1.27
   2-Oxoglutarate + 5-Hydroxy-L-tryptophan <=> L-Glutamate + 5-Hydroxyindolepyruvate  (cytosol)
   Genes: CP001820_1_133
   MetaNetX MNXR107675

9. 2-keto-4-methylthiobutyrate transamination, EC 2.6.1.1, 2.6.1.57, 2.6.1.27
   L-Glutamate + 4-methylthio 2-oxobutyrate <=> 2-Oxoglutarate + L-Methionine  (cytosol)
   Genes: CP001820_1_133
   KEGG R07396; MetaNetX MNXR95923

10. L-erythro-4-Hydroxyglutamate:2-oxoglutarate aminotransferase, EC 2.6.1.1, 2.6.1.57, 2.6.1.27
   2-Oxoglutarate + (2S,4R)-2-amino-4-hydroxypentanedioate <=> L-Glutamate + (2R)-2-hydroxy-4-oxopentanedioate  (cytosol)
   Genes: CP001820_1_133

11. L-arogenate:2-oxoglutarate aminotransferase, EC 2.6.1.1, 2.6.1.57, 2.6.1.27
   Oxaloacetate + Pretyrosine <=> L-Aspartate + Prephenate  (cytosol)
   Genes: CP001820_1_133
   KEGG R01731; MetaNetX MNXR107146